Calvin-Benson-Bassham cycle in an organism or community that the file does not name
Subsystem of SRR22360819_bin.13 (ParkinsonLab/Chicken_microbiome), a genome-scale metabolic model of an organism or community that the file does not name. It holds 19 reactions and 4 genes.

1. D-fructose-1,6-bisphosphate D-glyceraldehyde-3-phosphate-lyase (glycerone-phosphate-forming), EC 4.1.2.13, 4.1.2.7
   D-fructose-1,6-bisphosphate ⇌ Glyceraldehyde3-phosphate + Glycerone-phosphate  (cytosol)

2. D-glyceraldehyde-3-phosphate aldose-ketose-isomerase, EC 5.3.1.1
   Glyceraldehyde3-phosphate ⇌ Glycerone-phosphate  (cytosol)
   Genes: k141_168749_840_103

3. Sedoheptulose 1,7-bisphosphate D-glyceraldehyde-3-phosphate-lyase, EC 4.1.2.13, 4.1.2.7
   Sedoheptulose 1,7-bisphosphate ⇌ Glycerone-phosphate + D-Erythrose4-phosphate  (cytosol)

4. D-Fructose 1-phosphate D-glyceraldehyde-3-phosphate-lyase, EC 4.1.2.13, 4.1.2.7
   D-fructose-1-phosphate ⇌ Glycerone-phosphate + D-Glyceraldehyde  (cytosol)

5. beta-D-fructose-1,6-bisphosphate D-glyceraldehyde-3-phosphate-lyase (glycerone-phosphate-forming), EC 4.1.2.13, 4.1.2.7
   1,6-di-O-phosphonato-beta-D-fructofuranose ⇌ Glyceraldehyde3-phosphate + Glycerone-phosphate  (cytosol)

6. D-Fructose 6-phosphate:D-glyceraldehyde-3-phosphate glycolaldehyde transferase, EC 2.2.1.1
   D-fructose-6-phosphate + Glyceraldehyde3-phosphate ⇌ D-Xylulose5-phosphate + D-Erythrose4-phosphate  (cytosol)
   Genes: k141_133631_1817_3

7. D-Ribulose-5-phosphate 3-epimerase, EC 5.1.3.1
   D-Ribulose5-phosphate ⇌ D-Xylulose5-phosphate  (cytosol)
   Genes: k141_125321_2012_1383

8. Sedoheptulose-7-phosphate:D-glyceraldehyde-3-phosphate glycolaldehyde transferase, EC 2.2.1.1
   Glyceraldehyde3-phosphate + Sedoheptulose7-phosphate ⇌ ribose-5-phosphate + D-Xylulose5-phosphate  (cytosol)
   Genes: k141_133631_1817_3

9. D-ribose-5-phosphate aldose-ketose-isomerase, EC 5.3.1.6
   ribose-5-phosphate ⇌ D-Ribulose5-phosphate  (cytosol)

10. D-ribose-5-phosphate aldose-ketose-isomerase, EC 5.3.1.6
   alpha-D-Ribose 5-phosphate ⇌ D-Ribulose5-phosphate  (cytosol)

11. sedoheptulose-7-phosphate:D-glyceraldehyde-3-phosphate glycolaldehydetransferase, EC 2.2.1.1
   ribose-5-phosphate + Aminofructose 6-phosphate ⇌ Sedoheptulose7-phosphate + Iminoerythrose 4-phosphate  (cytosol)
   Genes: k141_133631_1817_3

12. D-Sedoheptulose-7-phosphate:thiamin diphosphate glycolaldehydetransferase, EC 2.2.1.1
   TPP + Sedoheptulose7-phosphate ⇌ ribose-5-phosphate + 2-(1,2-Dihydroxyethyl)-TPP  (cytosol)
   Genes: k141_133631_1817_3

13. D-xylulose-5-phosphate:thiamin diphosphate glycolaldehydetransferase, EC 2.2.1.1
   TPP + D-Xylulose5-phosphate ⇌ Glyceraldehyde3-phosphate + 2-(1,2-Dihydroxyethyl)-TPP  (cytosol)
   Genes: k141_133631_1817_3

14. Sedoheptulose-7-phosphate:D-glyceraldehyde-3-phosphate glycolaldehyde transferase, EC 2.2.1.1
   Glyceraldehyde3-phosphate + Sedoheptulose7-phosphate ⇌ D-Xylulose5-phosphate + alpha-D-Ribose 5-phosphate  (cytosol)
   Genes: k141_133631_1817_3

15. beta-D-Fructose 6-phosphate:D-glyceraldehyde-3-phosphate glycolaldehyde transferase, EC 2.2.1.1
   Glyceraldehyde3-phosphate + 6-O-phosphonato-beta-D-fructofuranose ⇌ D-Xylulose5-phosphate + D-Erythrose4-phosphate  (cytosol)
   Genes: k141_133631_1817_3

16. sedoheptulose-7-phosphate:D-glyceraldehyde-3-phosphate glycolaldehydetransferase, EC 2.2.1.1
   Aminofructose 6-phosphate + alpha-D-Ribose 5-phosphate ⇌ Sedoheptulose7-phosphate + Iminoerythrose 4-phosphate  (cytosol)
   Genes: k141_133631_1817_3

17. D-Sedoheptulose-7-phosphate:thiamin diphosphate glycolaldehydetransferase, EC 2.2.1.1
   TPP + Sedoheptulose7-phosphate ⇌ 2-(1,2-Dihydroxyethyl)-TPP + alpha-D-Ribose 5-phosphate  (cytosol)
   Genes: k141_133631_1817_3

18. ATP:3-phospho-D-glycerate 1-phosphotransferase, EC 2.7.2.3
   ATP + 3-Phosphoglycerate ⇌ ADP + 1,3-Bisphospho-D-glycerate  (cytosol)
   Genes: k141_168749_2248_935

19. Ribulose Phosphate 3 Epimerase, EC 5.1.3.1
   L-ribulose-5-phosphate ⇌ L-Xylulose 5-phosphate  (cytosol)
   Genes: k141_125321_2012_1383